One subsystem of bin_64_operams (gzampieri/coco_paper), a genome-scale metabolic model of an organism or community that the file does not name: 3 reactions and 2 genes.
The model file names no subsystems; reactions are grouped by the subsystem or pathway that their identifiers have in BiGG, VMH, KEGG or MetaCyc, so a group may be only a fragment of its pathway.

reaction | equation | compartment | EC | gene rule | PMID
2-oxoisovalerate dehydrogenase (acylating; 4-methyl-2-oxopentaoate) | 4-Methyl-2-oxopentanoate + Coenzyme A + Nicotinamide adenine dinucleotide => CO2 + Nicotinamide adenine dinucleotide - reduced + Isovaleryl-CoA | cytosol | 1.2.1.25 | bin_64_operams__5_5 or (bin_64_operams__102_2 and bin_64_operams__5_5) | -
2-oxoisovalerate dehydrogenase (acylating; 3-methyl-2-oxobutanoate) | 3-Methyl-2-oxobutanoate + Coenzyme A + Nicotinamide adenine dinucleotide => CO2 + Nicotinamide adenine dinucleotide - reduced + Isobutyryl-CoA | cytosol | 1.2.1.25 | bin_64_operams__5_5 or (bin_64_operams__102_2 and bin_64_operams__5_5) | -
2-oxoisovalerate dehydrogenase (acylating; 3-methyl-2-oxopentanoate) | (S)-3-Methyl-2-oxopentanoate + Coenzyme A + Nicotinamide adenine dinucleotide => CO2 + Nicotinamide adenine dinucleotide - reduced + 2-Methylbutanoyl-CoA | cytosol | 1.2.1.25 | bin_64_operams__5_5 or (bin_64_operams__102_2 and bin_64_operams__5_5) | -

Subsystem: Valine, leucine and isoleucine degradation